One subsystem of Path2Models BMID000000142594, a genome-scale metabolic model of Pseudomonas aeruginosa B136-33: 25 reactions and 41 genes.
The model assigns no subsystems; reactions are grouped by the KEGG pathway of their KEGG reaction, so a group may be only a fragment of its pathway. Arrows are two-way because the pipeline did not curate directions.

- H(+) + oxalatosuccinate(3-) <=> CO(2) + 2-oxoglutarate in the intracellular. oxalosuccinate carboxy-lyase (2-oxoglutarate-forming) (EC 1.1.1.41, 1.1.1.42, 4.1.1.-), encoded by G655_11880 or G655_11885. KEGG R00268.
- 2 H(+) + 2-oxoglutarate + Thiamine diphosphate <=> CO(2) + 3-Carboxy-1-hydroxypropyl-ThPP in the intracellular. R00621 (EC 1.2.4.2), encoded by G655_17285 or G655_13795 or G655_17275 or G655_17280 or G655_25475. KEGG R00621.
- [Dihydrolipoyllysine-residue succinyltransferase] S-succinyldihydrolipoyllysine + Thiamine diphosphate <=> 3-Carboxy-1-hydroxypropyl-ThPP + Enzyme N6-(lipoyl)lysine in the intracellular. R03316 (EC 1.2.4.2), encoded by G655_17285 or G655_13795 or G655_17275 or G655_17280 or G655_25475. KEGG R03316.
- H(+) + [Dihydrolipoyllysine-residue acetyltransferase] S-acetyldihydrolipoyllysine + Thiamine diphosphate <=> 2-Hydroxyethyl-ThPP + Enzyme N6-(lipoyl)lysine in the intracellular. R03270 (EC 1.2.4.1), encoded by G655_03945 or G655_03950 or G655_07630 or G655_07635 or G655_26425 or G655_03940 or G655_07640 or G655_13795 or G655_17275 or G655_25475 or G655_26430. KEGG R03270.
- H(+) + H(+) + pyruvate + Thiamine diphosphate <=> CO(2) + 2-Hydroxyethyl-ThPP in the intracellular. pyruvate:thiamin diphosphate acetaldehydetransferase (decarboxylating) (EC 1.2.4.1, 2.2.1.6, 4.1.1.1), encoded by G655_03945 or G655_03950 or G655_07630 or G655_07635 or G655_26425 or G655_03780 or G655_14925 or G655_18130 or G655_24755 or G655_24760 or G655_03940 or G655_07640 or G655_13795 or G655_17275 or G655_25475 or G655_26430. KEGG R00014.
- CO(2) + ADP + phosphoenolpyruvate <=> ATP + oxaloacetate in the intracellular. ATP:oxaloacetate carboxy-lyase (transphosphorylating;phosphoenolpyruvate-forming) (EC 4.1.1.49), encoded by G655_27335 or G655_06360. KEGG R00341.
- H2O + acetyl-CoA(4-) + oxaloacetate <=> H(+) + CoA + citrate in the intracellular. acetyl-CoA:oxaloacetate C-acetyltransferase (thioester-hydrolysing) (EC 2.3.3.1, 2.3.3.3, 4.1.3.7), encoded by G655_17310 or G655_20935. KEGG R00351.
- H2O + cis-aconitate(3-) <=> citrate in the intracellular. citrate hydro-lyase (cis-aconitate-forming) (EC 4.2.1.3, 4.2.1.4), encoded by G655_16230 or G655_17405 or G655_21385. KEGG R01325.
- CoA + citrate + ATP <=> acetyl-CoA(4-) + oxaloacetate + ADP + phosphate in the intracellular. acetyl-CoA:oxaloacetate C-acetyltransferase [(pro-S)-carboxymethyl-forming, ADP-phosphorylating] (EC 2.3.3.8, 4.1.3.6), encoded by G655_17310 or G655_20935. KEGG R00352.
- dihydrolipoylprotein + acetyl-CoA(4-) <=> CoA + [Dihydrolipoyllysine-residue acetyltransferase] S-acetyldihydrolipoyllysine in the intracellular. acetyl-CoA:enzyme N6-(dihydrolipoyl)lysine S-acetyltransferase (EC 2.3.1.12), encoded by G655_03940 or G655_07640 or G655_26430 or G655_03945 or G655_03950 or G655_07630 or G655_07635 or G655_13795 or G655_17275 or G655_25475 or G655_26425. KEGG R02569.
- H(+) + CO(2) + reduced ferredoxin + acetyl-CoA(4-) <=> CoA + oxidized ferredoxin + pyruvate in the intracellular. pyruvate:ferredoxin 2-oxidoreductase (CoA-acetylating) (EC 1.2.7.-, 1.2.7.1), encoded by G655_03940 or G655_03945 or G655_03950 or G655_07630 or G655_07635 or G655_07640 or G655_13795 or G655_17275 or G655_25475 or G655_26425 or G655_26430. KEGG R01196.
- 2 H(+) + CO(2) + 2 reduced ferredoxin + succinyl-CoA(5-) <=> CoA + 2 oxidized ferredoxin + 2-oxoglutarate in the intracellular. 2-oxoglutarate:ferredoxin oxidoreductase (decarboxylating) (EC 1.2.7.3), encoded by G655_13795 or G655_17275 or G655_17280 or G655_17285 or G655_25475. KEGG R01197.
- NAD(+) + isocitrate(3-) <=> NADH(2-) + CO(2) + 2-oxoglutarate in the intracellular. Isocitrate:NAD+ oxidoreductase (decarboxylating) (EC 1.1.1.286, 1.1.1.41), encoded by G655_11880 or G655_11885. KEGG R00709.
- H(+) + oxaloacetate + GTP <=> CO(2) + GDP(2-) + phosphoenolpyruvate in the intracellular. GTP:oxaloacetate carboxy-lyase (adding GTP;phosphoenolpyruvate-forming) (EC 4.1.1.32), encoded by G655_06360 or G655_27335. KEGG R00431.
- H(+) + CO(2) + phosphoenolpyruvate + IDP <=> ITP(3-) + oxaloacetate in the intracellular. ITP:oxaloacetate carboxy-lyase (adding ITP; phosphoenolpyruvate-forming) (EC 4.1.1.32, 4.1.1.49), encoded by G655_06360 or G655_27335. KEGG R00726.
- H(+) + phosphate + IDP + succinyl-CoA(5-) <=> CoA + succinate(2-) + ITP(3-) in the intracellular. Succinate:CoA ligase (IDP-forming) (EC 6.2.1.4), encoded by G655_17265 or G655_17270. KEGG R00727.
- ADP + phosphate + succinyl-CoA(5-) <=> CoA + succinate(2-) + ATP in the intracellular. Succinate:CoA ligase (ADP-forming) (EC 6.2.1.4, 6.2.1.5), encoded by G655_17265 or G655_17270. KEGG R00405.
- H(+) + CoA + succinate(2-) + GTP <=> GDP(2-) + phosphate + succinyl-CoA(5-) in the intracellular. Succinate:CoA ligase (GDP-forming) (EC 6.2.1.4), encoded by G655_17265 or G655_17270. KEGG R00432.
- dihydrolipoylprotein + succinyl-CoA(5-) <=> CoA + [Dihydrolipoyllysine-residue succinyltransferase] S-succinyldihydrolipoyllysine in the intracellular. succinyl-CoA:enzyme N6-(dihydrolipoyl)lysine S-succinyltransferase (EC 2.3.1.61), encoded by G655_17280 or G655_13795 or G655_17275 or G655_17285 or G655_25475. KEGG R02570.
- succinate(2-) + Ubiquinone <=> Ubiquinol + fumarate(2-) in the intracellular. Succinate:ubiquinone oxidoreductase (EC 1.3.5.1), encoded by G655_17290 or G655_17295 or G655_17300 or G655_17305. KEGG R02164.
- H2O + fumarate(2-) <=> (S)-malate in the intracellular. (S)-malate hydro-lyase (fumarate-forming) (EC 4.2.1.2), encoded by G655_21085 or G655_22285 or G655_22985. KEGG R01082.
- pyruvate + ATP + bicarbonate <=> H(+) + oxaloacetate + ADP + phosphate in the intracellular. Pyruvate:carbon-dioxide ligase (ADP-forming) (EC 6.4.1.1), encoded by G655_28580 or G655_28585. KEGG R00344.
- H(+) + NADH(2-) + Enzyme N6-(lipoyl)lysine <=> dihydrolipoylprotein + NAD(+) in the intracellular. enzyme N6-(dihydrolipoyl)lysine:NAD+ oxidoreductase (EC 1.8.1.4), encoded by G655_13795 or G655_17275 or G655_25475 or G655_17280 or G655_17285 or G655_13800 or G655_13805 or G655_13810 or G655_03940 or G655_03945 or G655_03950 or G655_07630 or G655_07635 or G655_07640 or G655_26425 or G655_26430. KEGG R07618.
- H(+) + oxalatosuccinate(3-) + NADPH <=> NADP(+) + isocitrate(3-) in the intracellular. Isocitrate:NADP+ oxidoreductase (EC 1.1.1.42), encoded by G655_11880 or G655_11885. KEGG R01899.
- H2O + cis-aconitate(3-) <=> isocitrate(3-) in the intracellular. isocitrate hydro-lyase (cis-aconitate-forming) (EC 4.2.1.3), encoded by G655_16230 or G655_17405 or G655_21385. KEGG R01900.

Genes: G655_03945, G655_03950, G655_07630, G655_07635, G655_26425, G655_03780, G655_14925, G655_18130, G655_24755, G655_24760, G655_03940, G655_07640, G655_13795, G655_17275, G655_25475, G655_26430, G655_17280, G655_17285, G655_13800, G655_13805, G655_13810, G655_27335, G655_06360, G655_17265, G655_17270, G655_11880, G655_11885, G655_21085, G655_22285, G655_22985, G655_16230, G655_17405, G655_21385, G655_17310, G655_20935, G655_28580, G655_28585, G655_17290, G655_17295, G655_17300, G655_17305

Subsystem: Citrate cycle (TCA cycle)